One subsystem of Path2Models BMID000000141069, a genome-scale metabolic model of Salmonella enterica subsp. arizonae serovar 62:z4,z23:- str. RSK2980: 3 reactions and 7 genes.
The model assigns no subsystems; reactions are grouped by the KEGG pathway of their KEGG reaction, so a group may be only a fragment of its pathway. Arrows are two-way because the pipeline did not curate directions.

1. L-lysine carboxy-lyase (cadaverine-forming), EC 4.1.1.18
   H(+) + L-lysinium(1+) <-> CO(2) + cadaverine  (intracellular)
   Genes: SARI_00317 or SARI_02768

2. L-Phenylalanine:2-oxoglutarate aminotransferase, EC 2.6.1.1, 2.6.1.24, 2.6.1.42, 2.6.1.5, 2.6.1.57, 2.6.1.58, 2.6.1.60, 2.6.1.7, 2.6.1.9
   2-oxoglutarate + L-phenylalanine <-> keto-phenylpyruvate + L-glutamate  (intracellular)
   Genes: SARI_03430 or SARI_00811 or SARI_01962 or MetaCyc_GH9O_2512_MONOMER or MetaCyc_GH9O_5222_MONOMER

3. L-phenylalanine:pyruvate aminotransferase, EC 2.6.1.58
   pyruvate + L-phenylalanine <-> keto-phenylpyruvate + L-alanine zwitterion  (intracellular)
   Genes: SARI_00811 or SARI_01962 or SARI_03430

Genes: SARI_00317, SARI_02768, SARI_03430, SARI_00811, SARI_01962, MetaCyc_GH9O_2512_MONOMER, MetaCyc_GH9O_5222_MONOMER

Subsystem: Tropane, piperidine and pyridine alkaloid biosynthesis